Organism: Saccharomyces cerevisiae
Category: Metabolite Pathway / Metabolic

Reactions and transport
1. Hydrogen Ion + Glycerone phosphate + NADPH => NADP + Glycerol 3-phosphate
2. (2E)-Hexadecenoyl-CoA + Glycerol 3-phosphate => Coenzyme A + 1-palmitoylglycerol 3-phosphate; catalysed by Glycerol-3-phosphate O-acyltransferase (GPT2, SCT1)
3. Palmityl-CoA + 1-palmitoylglycerol 3-phosphate => Coenzyme A + PA(10:0/14:1(9Z)); catalysed by oleoyl-CoA: lysophosphatidate acyltransferase (LOA1, ALE1, TGL4, SLC1, TGL5)
4. Transport: PA(10:0/14:1(9Z)) [Endoplasmic Reticulum] => PA(10:0/14:1(9Z)) [Mitochondrial Outer Membrane]; transporter: ERMES COMPLEX (MMM1, MDM12, MDM10, MDM34)
5. Transport: PA(10:0/14:1(9Z)) [Mitochondrial Outer Membrane] => PA(10:0/14:1(9Z)) [Inner Membrane]; transporter: Ups1/Mdm35p heterodimer (UPS1, MDM35)
6. Cytidine triphosphate + PA(10:0/14:1(9Z)) + Hydrogen Ion => CDP-DG(10:0/14:1(9Z)) + Pyrophosphate; catalysed by Phosphatidate cytidylyltransferase (CDS1, TAM41); EC 2.7.7.41
7. CDP-DG(10:0/14:1(9Z)) + Glycerol 3-phosphate => Cytidine monophosphate + PGP(16:0/16:0) + Hydrogen Ion; catalysed by CDP-diacylglycerol--glycerol-3-phosphate 3-phosphatidyltransferase (PGS1); EC 2.7.8.5
8. Water + PGP(16:0/16:0) => PG(16:0/16:0) + Phosphate; catalysed by Phosphatidylglycerophosphatase GEP4, mitochondrial (GEP4); EC 3.1.3.27
9. PG(16:0/16:0) + CDP-DG(20:0/22:0) => Cytidine monophosphate + Hydrogen Ion + CL(10:0/14:1(9Z)/20:0/22:0); catalysed by Cardiolipin synthase (CMP-forming) (CRD1); EC 2.7.8.41
10. CL(10:0/14:1(9Z)/20:0/22:0) => CL(10:0/14:1(9Z)/20:0/22:0) (the change is not specified)
11. CL(10:0/14:1(9Z)/20:0/22:0) => 1-MLCL(0:0/10:0/14:1(9Z)/20:0); catalysed by lipase Cldp1 (CENPK1137D_3078)
12. 1-MLCL(0:0/10:0/14:1(9Z)/20:0) => 2-MLCL(10:0/14:1(9Z)/20:0/0:0)
13. 2-MLCL(10:0/14:1(9Z)/20:0/0:0) => 2-MLCL(10:0/14:1(9Z)/20:0/0:0) (the change is not specified)
14. 2-MLCL(10:0/14:1(9Z)/20:0/0:0) => CL(10:0/14:1(9Z)/20:0/22:0); catalysed by transacylase Taz1p (CENPK1137D_1833)

Proteins
Glycerol-3-phosphate O-acyltransferase 2 (GPT2, P36148); Glycerol-3-phosphate O-acyltransferase 1 (SCT1, P32784); acyl-CoA:lyso-phospholipid acyltransferase (ALE1, Q08548); Probable 1-acyl-sn-glycerol-3-phosphate acyltransferase (SLC1, P33333); Lipase 4 (TGL4, P36165); Lysophosphatidic acid:oleoyl-CoA acyltransferase 1 (LOA1, Q06508); Lipase 5 (TGL5, Q12043); CDP-diacylglycerol--glycerol-3-phosphate 3-phosphatidyltransferase (PGS1, P25578); Phosphatidate cytidylyltransferase, mitochondrial (TAM41, P53230); Phosphatidylglycerophosphatase GEP4, mitochondrial (GEP4, P38812); Protein UPS1, mitochondrial (UPS1, Q05776); Mitochondrial distribution and morphology protein 34 (MDM34, P53083); Phosphatidate cytidylyltransferase (CDS1, P38221); Mitochondrial distribution and morphology protein 35 (MDM35, O60200); Maintenance of mitochondrial morphology protein 1 (MMM1, P41800); Mitochondrial distribution and morphology protein 10 (MDM10, P18409); Mitochondrial distribution and morphology protein 12 (MDM12, Q92328); Cardiolipin synthase (CMP-forming) (CRD1, Q07560); lipase Cldp1 (CENPK1137D_3078, N1P9W4); transacylase Taz1p (CENPK1137D_1833, N1NWI7)

Metabolites
(2E)-Hexadecenoyl-CoA; 1-MLCL(0:0/10:0/14:1(9Z)/20:0); 1-palmitoylglycerol 3-phosphate; 2-MLCL(10:0/14:1(9Z)/20:0/0:0); CDP-DG(10:0/14:1(9Z)); CDP-DG(20:0/22:0); CL(10:0/14:1(9Z)/20:0/22:0); Coenzyme A; Cytidine monophosphate; Cytidine triphosphate; Glycerol 3-phosphate; Glycerone phosphate; Hydrogen Ion; NADP; NADPH; PA(10:0/14:1(9Z)); PG(16:0/16:0); PGP(16:0/16:0); Palmityl-CoA; Phosphate; Pyrophosphate; Water

Description
The biosynthesis of cardiolipin (CL) begins in the endoplasmic reticulum. Glycerone phosphate interacts with an NADPH resulting in the release of NADP and glycerol 3-phosphate. Glycerol 3-phosphate reacts with glycerol-3-phosphate O-acyltransferase resulting in the release of 1-acyl-sn-glycerol 3-phosphate (lysophosphatidic acid or LysoPA). The resulting compound reacts with an acyl-CoA via lysophosphatidate acyltransferase, resulting in the release of a phosphatidic acid (PA or 1,2-diacyl-sn-glycerol 3-phosphate). Phosphatidic acid is transported to the mitochondrial outer membrane. Once in, it gets transported into the mitochondrial inner membrane. The phosphatidic acid reacts with cytidine triphosphate through a phosphatidate cytidyltransferase resulting in the release of a CDP-diacylglycerol (CDP-DG). The resulting compound reacts with a glycerol 3-phosphate through a CDP-diacylglycerol-glycerol-3-phosphate 3-phosphatidyltransferase resulting in the release of cytidine monophosphate and phosphatidylglycerophosphate (PGP). PGP reacts with phosphatidylglycerophosphatase GEP4 resulting in the release of phosphatidylglycerol (PG). PG reacts with a CDP-DG through a cardiolipin synthase resulting in the release of CL and cytidine monophosphate. Cardiolipin remodelling begins with the removal of an acyl chain to form 1-monolysocardiolipin (1-MLCL) via the lipase Cld1p. This is followed by the enzyme Taz1p transferring an acyl chain from a phospholipid (e.g. phosphatidylcholine) to reform cardiolipin.

References
PMID 8196651, PMID 7961476, PMID 15210723, PMID 7476212, PMID 8789261, PMID 9169874, PMID 11544256, PMID 8196765, PMID 24374639, PMID 7608137, PMID 1332308, PMID 8972579, PMID 8203164

Pathway: Cardiolipin Biosynthesis CL(10:0/14:1(9Z)/20:0/22:0) (SMP0003873, PW004671)